# Glutathione metabolism - Leishmania sp. Ghana 2012 LV757
KEGG pathway leis00480
Organism: Leishmania sp. Ghana 2012 LV757 (Eukaryotes > Protists > Euglenozoa > Kinetoplasts)
Projected from a reference pathway through KEGG orthologs, so not all of it need apply to this organism.
Class: Metabolism > Metabolism of other amino acids

[Glutathione biosynthesis, glutamate => glutathione (module M00118, partly present)]
Step 1: L-Glutamate => gamma-L-Glutamyl-L-cysteine. ATP + L-Glutamate + L-Cysteine <=> ADP + Orthophosphate + gamma-L-Glutamyl-L-cysteine (R00894, EC 6.3.2.2). Catalysed by glutamate---cysteine ligase catalytic subunit: GH5_07182 (94182444).
Step 2: gamma-L-Glutamyl-L-cysteine => Glutathione. ATP + gamma-L-Glutamyl-L-cysteine + Glycine <=> ADP + Orthophosphate + Glutathione (R00497, EC 6.3.2.3). Catalysed by glutathione synthase: GH5_05610 (94180973).

[Further reactions]
- 5-Oxoproline => L-Glutamate. ATP + 5-Oxoproline + 2 H2O <=> ADP + Orthophosphate + L-Glutamate (R00251, EC 3.5.2.9). Catalysed by 5-oxoprolinase (ATP-hydrolysing): GH5_07121 (94182385).
- Glutathione => Glutathione disulfide. Hydrogen peroxide + 2 Glutathione <=> Glutathione disulfide + 2 H2O (R00274, EC 1.11.1.9). Catalysed by glutathione peroxidase: GH5_00328 (94175976).
- Cys-Gly => Glycine + L-Cysteine. Cys-Gly + H2O <=> L-Cysteine + Glycine (R00899, EC 3.4.11.1). Catalysed by leucyl aminopeptidase: GH5_05430 (94180803).
- R-S-Cysteinylglycine => S-Substituted L-cysteine + Glycine. R-S-Cysteinylglycine + H2O <=> S-Substituted L-cysteine + Glycine (R04951, EC 3.4.11.1). Catalysed by leucyl aminopeptidase: GH5_05430.
- Glutathione <=> Cys-Gly + 5-Oxoproline (R11861, EC 4.3.2.7). Catalysed by glutathione-specific gamma-glutamylcyclotransferase: GH5_03505 (94178983), GH5_03506 (94178984).
- NADPH + Trypanothione disulfide => NADP+ + Trypanothione. Trypanothione + NADP+ <=> Trypanothione disulfide + NADPH + H+ (R03821, EC 1.8.1.12). Catalysed by trypanothione-disulfide reductase: GH5_07947 (94183168).
- Tryparedoxin => Tryparedoxin disulfide. Tryparedoxin + ROOH <=> Tryparedoxin disulfide + H2O + ROH (R08360, EC 1.11.1.-). Catalysed by cytosolic tryparedoxin peroxidase, trypanosomatid typical 2-Cys peroxiredoxin: GH5_06377 (94181688), GH5_06379 (94181690), GH5_06381 (94181692); mitochondrial tryparedoxin peroxidase, trypanosomatid typical 2-Cys peroxiredoxin: GH5_05316 (94180694); glutathione peroxidase-type tryparedoxin peroxidase: GH5_05079 (94180487), GH5_05080 (94180488).
- Tryparedoxin => Tryparedoxin disulfide. 2'-Deoxyribonucleoside diphosphate + Tryparedoxin disulfide + H2O <=> Ribonucleoside diphosphate + Tryparedoxin (R08363, EC 1.17.4.1). Catalysed by ribonucleoside-diphosphate reductase subunit M1: GH5_03956 (94179412); ribonucleoside-diphosphate reductase subunit M2: GH5_03515 (94178992), GH5_04686 (94180110).
- Trypanothione => Trypanothione disulfide. Trypanothione + ROOH <=> Trypanothione disulfide + H2O + ROH (R08362, EC 1.11.1.-). Catalysed by cytosolic tryparedoxin peroxidase, trypanosomatid typical 2-Cys peroxiredoxin: GH5_06377, GH5_06379, GH5_06381; mitochondrial tryparedoxin peroxidase, trypanosomatid typical 2-Cys peroxiredoxin: GH5_05316.
- Trypanothione => Trypanothione disulfide. 2'-Deoxyribonucleoside diphosphate + Trypanothione disulfide + H2O <=> Ribonucleoside diphosphate + Trypanothione (R08364, EC 1.17.4.1). Catalysed by ribonucleoside-diphosphate reductase subunit M1: GH5_03956; ribonucleoside-diphosphate reductase subunit M2: GH5_03515, GH5_04686.
- NADP+ => NADPH. Isocitrate + NADP+ <=> 2-Oxoglutarate + CO2 + NADPH + H+ (R00267, EC 1.1.1.42). Catalysed by isocitrate dehydrogenase: GH5_02472 (94177982), GH5_06901 (94182181).
- NADP+ => NADPH. 6-Phospho-D-gluconate + NADP+ <=> D-Ribulose 5-phosphate + CO2 + NADPH + H+ (R01528, EC 1.1.1.44). Catalysed by 6-phosphogluconate dehydrogenase: GH5_01122 (94176737).
- NADP+ => NADPH. beta-D-Glucose 6-phosphate + NADP+ <=> D-Glucono-1,5-lactone 6-phosphate + NADPH + H+ (R02736, EC 1.1.1.363, 1.1.1.49). Catalysed by glucose-6-phosphate 1-dehydrogenase: GH5_01752 (94177315).
- Ascorbate => Dehydroascorbate. Ascorbate + Hydrogen peroxide <=> Dehydroascorbate + 2 H2O (R00644, EC 1.11.1.11). Catalysed by L-ascorbate peroxidase: GH5_01751 (94177314).
- L-Ornithine => Putrescine. L-Ornithine <=> Putrescine + CO2 (R00670, EC 4.1.1.17). Catalysed by ornithine decarboxylase: GH5_08314 (94183520).
- Putrescine => Spermidine. S-Adenosylmethioninamine + Putrescine <=> 5'-Methylthioadenosine + Spermidine (R01920, EC 2.5.1.16). Catalysed by spermidine synthase: GH5_07681 (94182911).
- Bis(glutathionyl)spermine disulfide => Bis(glutathionyl)spermine. Bis(glutathionyl)spermine + NADP+ <=> Bis(glutathionyl)spermine disulfide + NADPH + H+ (R08356, EC 1.8.1.12). Catalysed by trypanothione-disulfide reductase: GH5_07947.
- Homotrypanothione disulfide => Homotrypanothione. Homotrypanothione + NADP+ <=> Homotrypanothione disulfide + NADPH + H+ (R08357, EC 1.8.1.12). Catalysed by trypanothione-disulfide reductase: GH5_07947.
- Cadaverine => Aminopropylcadaverine. S-Adenosylmethioninamine + Cadaverine <=> 5'-Methylthioadenosine + Aminopropylcadaverine (R08359, EC 2.5.1.16). Catalysed by spermidine synthase: GH5_07681.
